One subsystem of Generated from BioCyc Pathway/Genome Database (SystemsBioinformatics/pub-data), a genome-scale metabolic model of Pseudomonas putida KT2440: 3 reactions and 1 gene.

1. 1.1.1.39-RXN, EC 1.1.1.38
   (S)-malate + NAD+ → pyruvate + CO2 + NADH  (CCO-CYTOSOL)
   Note: BIOCYC: 1.1.1.39-RXN

2. ATP:oxaloacetate carboxy-lyase (transphosphorylating), EC 4.1.1.49
   oxaloacetate + ATP → phosphoenolpyruvate + ADP + CO2  (CCO-CYTOSOL)
   Note: BIOCYC: PEPCARBOXYKIN-RXN

3. (S)-Malate:NADP+ oxidoreductase(oxaloacetate-decarboxylating), EC 1.1.1.40
   (S)-malate + NADP+ → pyruvate + CO2 + NADPH  (CCO-CYTOSOL)
   Genes: PP_5085
   Note: BIOCYC: MALIC-NADP-RXN

Subsystem: gluconeogenesis I